Pathway: 2-Oxocarboxylic acid metabolism - Babylonia areolata (ivory shell)
KEGG pathway barl01210
Organism: Babylonia areolata (ivory shell) (Eukaryotes > Animals > other Protostomes > Mollusks)
Projected from a reference pathway through KEGG orthologs, so not all of it need apply to this organism.
Only part of this genome's gene assignments is listed here.
Class: Pathway map

## Reactions
* 3-Methyl-2-oxobutanoic acid <=> L-Valine. L-Valine + 2-Oxoglutarate <=> 3-Methyl-2-oxobutanoic acid + L-Glutamate (R01214, EC 2.6.1.42). Catalysed by branched-chain amino acid aminotransferase: 143286597.
* (S)-3-Methyl-2-oxopentanoic acid <=> L-Isoleucine. L-Isoleucine + 2-Oxoglutarate <=> (S)-3-Methyl-2-oxopentanoic acid + L-Glutamate (R02199, EC 2.6.1.42). Catalysed by branched-chain amino acid aminotransferase: 143286597.
* L-Glutamate => N-Acetyl-L-glutamate. Acetyl-CoA + L-Glutamate <=> CoA + N-Acetyl-L-glutamate (R00259, EC 2.3.1.1). Catalysed by N-acetylglutamate synthase: 143278226.
* N-Acetylornithine => L-Ornithine. N-Acetylornithine + H2O <=> Acetate + L-Ornithine (R00669, EC 3.5.1.14). Catalysed by aminoacylase: 143284464.
* Oxaloacetate + Acetyl-CoA => Citrate. Citrate + CoA <=> Acetyl-CoA + H2O + Oxaloacetate (R00351, EC 2.3.3.1). Catalysed by citrate synthase: 143293476.
* Links 2-Oxoglutarate + L-Phenylalanine and L-Glutamate + Phenylpyruvate. L-Phenylalanine + 2-Oxoglutarate <=> Phenylpyruvate + L-Glutamate (R00694, EC 2.6.1.1). Catalysed by aspartate aminotransferase, cytoplasmic: 143293711; aspartate aminotransferase, mitochondrial: 143286049.
* Links 2-Oxoglutarate + L-Tyrosine and L-Glutamate + 3-(4-Hydroxyphenyl)pyruvate. L-Tyrosine + 2-Oxoglutarate <=> 3-(4-Hydroxyphenyl)pyruvate + L-Glutamate (R00734, EC 2.6.1.1). Catalysed by aspartate aminotransferase, cytoplasmic: 143293711; aspartate aminotransferase, mitochondrial: 143286049.
* 2-Oxoglutarate => Succinyl-CoA. 2-Oxoglutarate + CoA + NAD+ <=> Succinyl-CoA + CO2 + NADH + H+ (R08549, EC 1.2.1.105). Catalysed by 2-oxoglutarate dehydrogenase E1 component: 143294846; dihydrolipoyl dehydrogenase: 143299680; 2-oxoglutarate dehydrogenase E2 component (dihydrolipoamide succinyltransferase): 143296735.
* 2-Oxoadipate => Glutaryl-CoA. 2-Oxoadipate + CoA + NAD+ <=> Glutaryl-CoA + CO2 + NADH + H+ (R01933, EC 1.2.1.-). Catalysed by dihydrolipoyl dehydrogenase: 143299680; 2-oxoglutarate dehydrogenase E2 component (dihydrolipoamide succinyltransferase): 143296735; 2-oxoadipate dehydrogenase E1 component: 143280981.
* Pyruvate => Acetyl-CoA. Pyruvate + CoA + NAD+ <=> Acetyl-CoA + CO2 + NADH + H+ (R00209, EC 1.2.1.104). Catalysed by pyruvate dehydrogenase E1 component subunit alpha: 143283144, 143298069; pyruvate dehydrogenase E1 component subunit beta: 143284733; dihydrolipoyl dehydrogenase: 143299680.
* 3-Methyl-2-oxobutanoic acid => 2-Methylpropanoyl-CoA. 3-Methyl-2-oxobutanoic acid + CoA + NAD+ <=> 2-Methylpropanoyl-CoA + CO2 + NADH + H+ (R01210, EC 1.2.1.25). Catalysed by 2-oxoisovalerate dehydrogenase E1 component subunit alpha: 143295958; dihydrolipoyl dehydrogenase: 143299680; 2-oxoisovalerate dehydrogenase E2 component (dihydrolipoyl transacylase): 143280059.
* 2-Oxobutanoate <=> (S)-2-Aminobutanoate. (S)-2-Aminobutanoate + 2-Oxoglutarate <=> 2-Oxobutanoate + L-Glutamate (R10991, EC 2.6.1.42). Catalysed by branched-chain amino acid aminotransferase: 143286597.
* 2-Oxobutanoate <=> (S)-2-Aminobutanoate. L-Alanine + 2-Oxobutanoate <=> Pyruvate + (S)-2-Aminobutanoate (R10992, EC 2.6.1.44). Catalysed by alanine-glyoxylate transaminase / (R)-3-amino-2-methylpropionate-pyruvate transaminase: 143285700.
* (S)-3-Methyl-2-oxopentanoic acid => (S)-2-Methylbutanoyl-CoA. (S)-3-Methyl-2-oxopentanoic acid + CoA + NAD+ <=> (S)-2-Methylbutanoyl-CoA + CO2 + NADH + H+ (R03171, EC 1.2.1.25). Catalysed by 2-oxoisovalerate dehydrogenase E1 component subunit alpha: 143295958; dihydrolipoyl dehydrogenase: 143299680; 2-oxoisovalerate dehydrogenase E2 component (dihydrolipoyl transacylase): 143280059.
* Oxaloacetate <=> L-Aspartate. L-Aspartate + 2-Oxoglutarate <=> Oxaloacetate + L-Glutamate (R00355, EC 2.6.1.1). Catalysed by aspartate aminotransferase, cytoplasmic: 143293711; aspartate aminotransferase, mitochondrial: 143286049.
* 4-Methyl-2-oxopentanoate <=> L-Leucine. L-Leucine + 2-Oxoglutarate <=> 4-Methyl-2-oxopentanoate + L-Glutamate (R01090, EC 2.6.1.42). Catalysed by branched-chain amino acid aminotransferase: 143286597.
* 4-Methyl-2-oxopentanoate => 3-Methylbutanoyl-CoA. 4-Methyl-2-oxopentanoate + CoA + NAD+ <=> 3-Methylbutanoyl-CoA + CO2 + NADH + H+ (R01651, EC 1.2.1.25). Catalysed by 2-oxoisovalerate dehydrogenase E1 component subunit alpha: 143295958; dihydrolipoyl dehydrogenase: 143299680; 2-oxoisovalerate dehydrogenase E2 component (dihydrolipoyl transacylase): 143280059.
* L-Alanine <=> Pyruvate. L-Alanine + Glyoxylate <=> Pyruvate + Glycine (R00369, EC 2.6.1.44). Catalysed by alanine-glyoxylate transaminase / (R)-3-amino-2-methylpropionate-pyruvate transaminase: 143285700; alanine-glyoxylate transaminase / serine-glyoxylate transaminase / serine-pyruvate transaminase: 143287439.
* Links 2-Oxo-5-methylthiopentanoic acid and Homomethionine. 2-Oxo-5-methylthiopentanoic acid + L-Amino acid <=> Homomethionine + 2-Oxo acid (R08622, EC 2.6.1.-). Catalysed by branched-chain amino acid aminotransferase: 143286597.
* Links 2-Oxo-6-methylthiohexanoic acid and Dihomomethionine. 2-Oxo-6-methylthiohexanoic acid + L-Amino acid <=> Dihomomethionine + 2-Oxo acid (R08626, EC 2.6.1.-). Catalysed by branched-chain amino acid aminotransferase: 143286597.

## Modules complete in this genome
* Citrate cycle, first carbon oxidation, oxaloacetate => 2-oxoglutarate (M00010)
* Citrate cycle, second carbon oxidation, 2-oxoglutarate => oxaloacetate (M00011)
